Lipopolysaccharide biosynthesis in Streptococcus mitis
Subsystem of 28037.232 (emmamglass/PATHGENN), a genome-scale metabolic model of Streptococcus mitis. It holds 3 reactions and 3 genes.
The model file names no subsystems; reactions are grouped by the subsystem or pathway that their identifiers have in BiGG, VMH, KEGG or MetaCyc, so a group may be only a fragment of its pathway.
Gene identifiers with a prefix, such as lyj:FKV23_08795, appear to be sequence matches in KEGG and can belong to other species.

1. CTP:3-deoxy-D-manno-octulosonate cytidylyltransferase (rxn02405_c), EC 2.7.7.38
   KDO + CTP → CMP-KDO + PPi + H+  (cytosol)
   Genes: lyj:FKV23_08795

2. Udp-2,3-Diacylglucosamine Pyrophosphatase (rxn20046_c), EC 3.6.1.54
   H2O + UDP-2,3-bis(3-hydroxytetradecanoyl)glucosamine → 2 H+ + UMP + Lipid X  (cytosol)
   Genes: gba:J421_3198

3. Udp-2,3-Bis(3-Hydroxytetradecanoyl)Glucosamine:2,3-Bis-(3-Hydroxytetradecanoyl)-Alpha-D-Glucosaminyl-1-Phosphate 2,3-Bis(3-Hydroxytetradecanoyl)-Glucosaminyltransferase (rxn03159_c), EC 2.4.1.182
   UDP-2,3-bis(3-hydroxytetradecanoyl)glucosamine + Lipid X ⇌ Lipid A disaccharide + UDP  (cytosol)
   Genes: bacc:BRDCF_p905

Genes: bacc:BRDCF_p905, lyj:FKV23_08795, gba:J421_3198